# Biosynthesis of amino acids - Geodermatophilus obscurus
KEGG pathway gob01230
Organism: Geodermatophilus obscurus (Prokaryotes > Bacteria > Actinomycetota > Geodermatophilus)
Genes are placed on KEGG's reference pathway by orthology. The organism may not use every step.
Class: Pathway map

This map presents a modular architecture of the biosynthesis pathways of twenty amino acids, which may be viewed as consisting of the core part and its extensions. The core part is the KEGG module for conversion of three-carbon compounds from glyceraldehyde-3P to pyruvate, together with the pathways around serine and glycine. This KEGG module is the most conserved one in the KEGG MODULE database and is found in almost all the completely sequenced genomes. The extensions are the pathways containing the reaction modules RM001, RM033, RM032, and RM002 for biosynthesis of branched-chain amino acids (left) and basic amino acids (bottom), and the pathways for biosynthesis of histidine and aromatic amino acids (top right). It is interesting to note that the so-called essential amino acids that cannot be synthesized in human and other organisms generally appear in these extensions. Furthermore, the bottom extension of basic amino acids appears to be most divergent containing multiple pathways for lysine biosynthesis and multiple gene sets for arginine biosynthesis.

Valine/isoleucine biosynthesis, pyruvate => valine / 2-oxobutanoate => isoleucine (module M00019, complete in this genome)
1. Pyruvate => (S)-2-Acetolactate. (S)-2-Acetolactate + CO2 <=> 2 Pyruvate (R00226, EC 2.2.1.6). Catalysed by acetolactate synthase I/II/III large subunit: Gobs_1143, Gobs_4073; acetolactate synthase I/III small subunit: Gobs_4072.
2. (S)-2-Acetolactate <=> 3-Hydroxy-3-methyl-2-oxobutanoic acid (R05071, EC 1.1.1.86). Catalysed by ketol-acid reductoisomerase: Gobs_4071.
3. 3-Hydroxy-3-methyl-2-oxobutanoic acid => (R)-2,3-Dihydroxy-3-methylbutanoate. (R)-2,3-Dihydroxy-3-methylbutanoate + NADP+ <=> 3-Hydroxy-3-methyl-2-oxobutanoic acid + NADPH + H+ (R04440, EC 1.1.1.86). Catalysed by ketol-acid reductoisomerase: Gobs_4071.
- Alternative to steps 2-3: (S)-2-Acetolactate => (R)-2,3-Dihydroxy-3-methylbutanoate. (R)-2,3-Dihydroxy-3-methylbutanoate + NADP+ <=> (S)-2-Acetolactate + NADPH + H+ (R04439, EC 1.1.1.86). Catalysed by ketol-acid reductoisomerase: Gobs_4071.
4. (R)-2,3-Dihydroxy-3-methylbutanoate => 3-Methyl-2-oxobutanoic acid. (R)-2,3-Dihydroxy-3-methylbutanoate <=> 3-Methyl-2-oxobutanoic acid + H2O (R04441, EC 4.2.1.9). Catalysed by dihydroxy-acid dehydratase: Gobs_4076.
5. 3-Methyl-2-oxobutanoic acid <=> L-Valine. L-Valine + 2-Oxoglutarate <=> 3-Methyl-2-oxobutanoic acid + L-Glutamate (R01214, EC 2.6.1.42). Catalysed by branched-chain amino acid aminotransferase: Gobs_3957.
6. New starting compound: 2-Oxobutanoate => (S)-2-Aceto-2-hydroxybutanoate. Pyruvate + 2-Oxobutanoate <=> (S)-2-Aceto-2-hydroxybutanoate + CO2 (R08648, EC 2.2.1.6). Catalysed by acetolactate synthase I/II/III large subunit: Gobs_1143, Gobs_4073; acetolactate synthase I/III small subunit: Gobs_4072.
7. (S)-2-Aceto-2-hydroxybutanoate <=> (R)-3-Hydroxy-3-methyl-2-oxopentanoate (R05069, EC 1.1.1.86). Catalysed by ketol-acid reductoisomerase: Gobs_4071.
8. (R)-3-Hydroxy-3-methyl-2-oxopentanoate => (R)-2,3-Dihydroxy-3-methylpentanoate. (R)-2,3-Dihydroxy-3-methylpentanoate + NADP+ <=> (R)-3-Hydroxy-3-methyl-2-oxopentanoate + NADPH + H+ (R05068, EC 1.1.1.86). Catalysed by ketol-acid reductoisomerase: Gobs_4071.
9. (R)-2,3-Dihydroxy-3-methylpentanoate => (S)-3-Methyl-2-oxopentanoic acid. (R)-2,3-Dihydroxy-3-methylpentanoate <=> (S)-3-Methyl-2-oxopentanoic acid + H2O (R05070, EC 4.2.1.9). Catalysed by dihydroxy-acid dehydratase: Gobs_4076.
10. (S)-3-Methyl-2-oxopentanoic acid <=> L-Isoleucine. L-Isoleucine + 2-Oxoglutarate <=> (S)-3-Methyl-2-oxopentanoic acid + L-Glutamate (R02199, EC 2.6.1.42). Catalysed by branched-chain amino acid aminotransferase: Gobs_3957.

Lysine biosynthesis, succinyl-DAP pathway, aspartate => lysine (module M00016, complete in this genome)
1. L-Aspartate => 4-Phospho-L-aspartate. ATP + L-Aspartate <=> ADP + 4-Phospho-L-aspartate (R00480, EC 2.7.2.4). Catalysed by aspartate kinase: Gobs_0504.
2. 4-Phospho-L-aspartate => L-Aspartate 4-semialdehyde. L-Aspartate 4-semialdehyde + Orthophosphate + NADP+ <=> 4-Phospho-L-aspartate + NADPH + H+ (R02291, EC 1.2.1.11). Catalysed by aspartate-semialdehyde dehydrogenase: Gobs_0505.
3. L-Aspartate 4-semialdehyde => (2S,4S)-4-Hydroxy-2,3,4,5-tetrahydrodipicolinate. L-Aspartate 4-semialdehyde + Pyruvate <=> (2S,4S)-4-Hydroxy-2,3,4,5-tetrahydrodipicolinate + H2O (R10147, EC 4.3.3.7). Catalysed by 4-hydroxy-tetrahydrodipicolinate synthase: Gobs_2439, Gobs_3779, Gobs_3944.
4. (2S,4S)-4-Hydroxy-2,3,4,5-tetrahydrodipicolinate => 2,3,4,5-Tetrahydrodipicolinate. 2,3,4,5-Tetrahydrodipicolinate + NAD+ + H2O <=> (2S,4S)-4-Hydroxy-2,3,4,5-tetrahydrodipicolinate + NADH + H+ (R04198, EC 1.17.1.8). Catalysed by 4-hydroxy-tetrahydrodipicolinate reductase: Gobs_3951. Alternatively: 2,3,4,5-Tetrahydrodipicolinate + NADP+ + H2O <=> (2S,4S)-4-Hydroxy-2,3,4,5-tetrahydrodipicolinate + NADPH + H+ (R04199, EC 1.17.1.8). Catalysed by 4-hydroxy-tetrahydrodipicolinate reductase: Gobs_3951.
5. 2,3,4,5-Tetrahydrodipicolinate => N-Succinyl-2-L-amino-6-oxoheptanedioate. Succinyl-CoA + 2,3,4,5-Tetrahydrodipicolinate + H2O <=> CoA + N-Succinyl-2-L-amino-6-oxoheptanedioate (R04365, EC 2.3.1.117). Catalysed by 2,3,4,5-tetrahydropyridine-2,6-dicarboxylate N-succinyltransferase: Gobs_1092.
6. N-Succinyl-2-L-amino-6-oxoheptanedioate => N-Succinyl-LL-2,6-diaminoheptanedioate. N-Succinyl-LL-2,6-diaminoheptanedioate + 2-Oxoglutarate <=> N-Succinyl-2-L-amino-6-oxoheptanedioate + L-Glutamate (R04475, EC 2.6.1.17). Catalysed by acetylornithine/N-succinyldiaminopimelate aminotransferase: Gobs_3025; N-succinyldiaminopimelate aminotransferase: Gobs_0047.
7. N-Succinyl-LL-2,6-diaminoheptanedioate => LL-2,6-Diaminoheptanedioate. N-Succinyl-LL-2,6-diaminoheptanedioate + H2O <=> Succinate + LL-2,6-Diaminoheptanedioate (R02734, EC 3.5.1.18). Catalysed by succinyl-diaminopimelate desuccinylase: Gobs_1093, Gobs_5037.
8. LL-2,6-Diaminoheptanedioate <=> meso-2,6-Diaminoheptanedioate (R02735, EC 5.1.1.7). Catalysed by diaminopimelate epimerase: Gobs_3907.
9. meso-2,6-Diaminoheptanedioate => L-Lysine. meso-2,6-Diaminoheptanedioate <=> L-Lysine + CO2 (R00451, EC 4.1.1.20). Catalysed by diaminopimelate decarboxylase: Gobs_4154.

Methionine biosynthesis, aspartate => homoserine => methionine (module M00017, complete in this genome)
1. L-Aspartate => 4-Phospho-L-aspartate. Reaction R00480 (Gobs_0504), as in step 1 of module M00016.
2. 4-Phospho-L-aspartate => L-Aspartate 4-semialdehyde. Reaction R02291 (Gobs_0505), as in step 2 of module M00016.
3. L-Aspartate 4-semialdehyde => L-Homoserine. L-Homoserine + NAD+ <=> L-Aspartate 4-semialdehyde + NADH + H+ (R01773, EC 1.1.1.3). Catalysed by homoserine dehydrogenase: Gobs_4153. Alternatively: L-Homoserine + NADP+ <=> L-Aspartate 4-semialdehyde + NADPH + H+ (R01775, EC 1.1.1.3). Catalysed by homoserine dehydrogenase: Gobs_4153.
4. L-Homoserine => O-Succinyl-L-homoserine. Succinyl-CoA + L-Homoserine <=> CoA + O-Succinyl-L-homoserine (R01777, EC 2.3.1.46). Catalysed by homoserine O-acetyltransferase/O-succinyltransferase: Gobs_1835, Gobs_2372, Gobs_4905.
5. O-Succinyl-L-homoserine => L-Cystathionine. O-Succinyl-L-homoserine + L-Cysteine <=> L-Cystathionine + Succinate (R03260, EC 2.5.1.48). Catalysed by cystathionine gamma-synthase: Gobs_4210.
6. From the product of step 3: L-Homoserine => O-Phospho-L-homoserine. ATP + L-Homoserine <=> ADP + O-Phospho-L-homoserine (R01771, EC 2.7.1.39). Catalysed by homoserine kinase: Gobs_4151.
7. O-Phospho-L-homoserine => L-Cystathionine. Reaction R13363. No gene is listed for this step.
8. L-Cystathionine => L-Homocysteine. L-Cystathionine + H2O <=> L-Homocysteine + Ammonia + Pyruvate (R01286, EC 4.4.1.13). Catalysed by cysteine-S-conjugate beta-lyase: Gobs_1786.
9. L-Homocysteine => L-Methionine. 5-Methyltetrahydrofolate + L-Homocysteine <=> Tetrahydrofolate + L-Methionine (R00946, EC 2.1.1.13). Catalysed by 5-methyltetrahydrofolate--homocysteine methyltransferase: Gobs_2671.

Histidine biosynthesis, PRPP => histidine (module M00026, complete in this genome)
1. 5-Phospho-alpha-D-ribose 1-diphosphate => 1-(5-Phospho-D-ribosyl)-ATP. 1-(5-Phospho-D-ribosyl)-ATP + Diphosphate <=> ATP + 5-Phospho-alpha-D-ribose 1-diphosphate (R01071, EC 2.4.2.17). Catalysed by ATP phosphoribosyltransferase: Gobs_3108.
2. 1-(5-Phospho-D-ribosyl)-ATP => Phosphoribosyl-AMP. 1-(5-Phospho-D-ribosyl)-ATP + H2O <=> Phosphoribosyl-AMP + Diphosphate (R04035, EC 3.6.1.31). Catalysed by phosphoribosyl-ATP pyrophosphohydrolase: Gobs_3109.
3. Phosphoribosyl-AMP => 5-(5-Phospho-D-ribosylaminoformimino)-1-(5-phosphoribosyl)-imidazole-4-carboxamide. Phosphoribosyl-AMP + H2O <=> 5-(5-Phospho-D-ribosylaminoformimino)-1-(5-phosphoribosyl)-imidazole-4-carboxamide (R04037, EC 3.5.4.19). Catalysed by phosphoribosyl-AMP cyclohydrolase: Gobs_3221.
4. 5-(5-Phospho-D-ribosylaminoformimino)-1-(5-phosphoribosyl)-imidazole-4-carboxamide <=> N-(5'-Phospho-D-1'-ribulosylformimino)-5-amino-1-(5''-phospho-D-ribosyl)-4-imidazolecarboxamide (R04640, EC 5.3.1.16). Catalysed by phosphoribosyl isomerase A: Gobs_3232.
5. N-(5'-Phospho-D-1'-ribulosylformimino)-5-amino-1-(5''-phospho-D-ribosyl)-4-imidazolecarboxamide => D-erythro-1-(Imidazol-4-yl)glycerol 3-phosphate. N-(5'-Phospho-D-1'-ribulosylformimino)-5-amino-1-(5''-phospho-D-ribosyl)-4-imidazolecarboxamide + L-Glutamine <=> D-erythro-1-(Imidazol-4-yl)glycerol 3-phosphate + 1-(5'-Phosphoribosyl)-5-amino-4-imidazolecarboxamide + L-Glutamate (R04558, EC 4.3.2.10). Catalysed by imidazole glycerol-phosphate synthase subunit HisF: Gobs_3230; imidazole glycerol-phosphate synthase subunit HisH: Gobs_3237.
6. D-erythro-1-(Imidazol-4-yl)glycerol 3-phosphate => 3-(Imidazol-4-yl)-2-oxopropyl phosphate. D-erythro-1-(Imidazol-4-yl)glycerol 3-phosphate <=> 3-(Imidazol-4-yl)-2-oxopropyl phosphate + H2O (R03457, EC 4.2.1.19). Catalysed by imidazoleglycerol-phosphate dehydratase: Gobs_3240.
7. 3-(Imidazol-4-yl)-2-oxopropyl phosphate => L-Histidinol phosphate. L-Histidinol phosphate + 2-Oxoglutarate <=> 3-(Imidazol-4-yl)-2-oxopropyl phosphate + L-Glutamate (R03243, EC 2.6.1.9). Catalysed by histidinol-phosphate aminotransferase: Gobs_0538, Gobs_3241, Gobs_4408.
8. L-Histidinol phosphate => L-Histidinol. L-Histidinol phosphate + H2O <=> L-Histidinol + Orthophosphate (R03013, EC 3.1.3.15). Catalysed by histidinol-phosphatase (PHP family): Gobs_0183; histidinol-phosphatase: Gobs_4200.
9. L-Histidinol => L-Histidinal. L-Histidinol + NAD+ <=> L-Histidinal + NADH + H+ (R03012, EC 1.1.1.23). Catalysed by histidinol dehydrogenase: Gobs_3242.
10. L-Histidinal => L-Histidine. L-Histidinal + H2O + NAD+ <=> L-Histidine + NADH + H+ (R01163, EC 1.1.1.23). Catalysed by histidinol dehydrogenase: Gobs_3242.

Ornithine biosynthesis, glutamate => ornithine (module M00028, complete in this genome)
1. L-Glutamate => N-Acetyl-L-glutamate. Acetyl-CoA + L-Glutamate <=> CoA + N-Acetyl-L-glutamate (R00259, EC 2.3.1.1). Catalysed by glutamate N-acetyltransferase / amino-acid N-acetyltransferase: Gobs_3027; N-acetylglutamate synthase: Gobs_1086.
2. N-Acetyl-L-glutamate => N-Acetyl-L-glutamate 5-phosphate. ATP + N-Acetyl-L-glutamate <=> ADP + N-Acetyl-L-glutamate 5-phosphate (R02649, EC 2.7.2.8). Catalysed by acetylglutamate kinase: Gobs_3026.
3. N-Acetyl-L-glutamate 5-phosphate => N-Acetyl-L-glutamate 5-semialdehyde. N-Acetyl-L-glutamate 5-semialdehyde + Orthophosphate + NADP+ <=> N-Acetyl-L-glutamate 5-phosphate + NADPH + H+ (R03443, EC 1.2.1.38). Catalysed by N-acetyl-gamma-glutamyl-phosphate reductase: Gobs_3028.
4. N-Acetyl-L-glutamate 5-semialdehyde => N-Acetylornithine. N-Acetylornithine + 2-Oxoglutarate <=> N-Acetyl-L-glutamate 5-semialdehyde + L-Glutamate (R02283, EC 2.6.1.11). Catalysed by acetylornithine/N-succinyldiaminopimelate aminotransferase: Gobs_3025.
5. N-Acetylornithine => L-Ornithine. N-Acetylornithine + H2O <=> Acetate + L-Ornithine (R00669, EC 3.5.1.16). Catalysed by acetylornithine deacetylase: Gobs_0792. Alternatively: N-Acetylornithine + L-Glutamate <=> L-Ornithine + N-Acetyl-L-glutamate (R02282, EC 2.3.1.35). Catalysed by glutamate N-acetyltransferase / amino-acid N-acetyltransferase: Gobs_3027.

Glycolysis, core module involving three-carbon compounds (module M00002, complete in this genome)
1. Glycerone phosphate <=> D-Glyceraldehyde 3-phosphate. D-Glyceraldehyde 3-phosphate <=> Glycerone phosphate (R01015, EC 5.3.1.1). Catalysed by triosephosphate isomerase (TIM): Gobs_2048.
2. D-Glyceraldehyde 3-phosphate <=> 3-Phospho-D-glyceroyl phosphate. D-Glyceraldehyde 3-phosphate + Orthophosphate + NAD+ <=> 3-Phospho-D-glyceroyl phosphate + NADH + H+ (R01061, EC 1.2.1.12). Catalysed by glyceraldehyde 3-phosphate dehydrogenase (phosphorylating): Gobs_2046.
3. 3-Phospho-D-glyceroyl phosphate <=> 3-Phospho-D-glycerate. ATP + 3-Phospho-D-glycerate <=> ADP + 3-Phospho-D-glyceroyl phosphate (R01512, EC 2.7.2.3). Catalysed by phosphoglycerate kinase: Gobs_2047.
4. 3-Phospho-D-glycerate <=> 2-Phospho-D-glycerate. 2-Phospho-D-glycerate <=> 3-Phospho-D-glycerate (R01518, EC 5.4.2.11). Catalysed by 2,3-bisphosphoglycerate-dependent phosphoglycerate mutase: Gobs_4605.
5. 2-Phospho-D-glycerate <=> Phosphoenolpyruvate. 2-Phospho-D-glycerate <=> Phosphoenolpyruvate + H2O (R00658, EC 4.2.1.11). Catalysed by enolase 1/2/3: Gobs_0920.
6. Phosphoenolpyruvate => Pyruvate. ATP + Pyruvate <=> ADP + Phosphoenolpyruvate (R00200, EC 2.7.1.40). Catalysed by pyruvate kinase: Gobs_3211.

Pentose phosphate pathway, non-oxidative phase, fructose-6P => ribose-5P (module M00007, complete in this genome)
1. D-Fructose 6-phosphate + D-Glyceraldehyde 3-phosphate <=> D-Erythrose 4-phosphate + D-Xylulose 5-phosphate (R01067, EC 2.2.1.1). Catalysed by transketolase: Gobs_1716, Gobs_1717, Gobs_2058.
2. D-Erythrose 4-phosphate + D-Fructose 6-phosphate <=> Sedoheptulose 7-phosphate + D-Glyceraldehyde 3-phosphate. Sedoheptulose 7-phosphate + D-Glyceraldehyde 3-phosphate <=> D-Erythrose 4-phosphate + D-Fructose 6-phosphate (R08575, EC 2.2.1.2). Catalysed by transaldolase: Gobs_2057.
3. Sedoheptulose 7-phosphate + D-Glyceraldehyde 3-phosphate <=> D-Ribose 5-phosphate + D-Xylulose 5-phosphate (R01641, EC 2.2.1.1). Catalysed by transketolase: Gobs_1716, Gobs_1717, Gobs_2058.
4. D-Xylulose 5-phosphate <=> D-Ribulose 5-phosphate. D-Ribulose 5-phosphate <=> D-Xylulose 5-phosphate (R01529, EC 5.1.3.1). Catalysed by ribulose-phosphate 3-epimerase: Gobs_3114.
5. D-Ribulose 5-phosphate <=> D-Ribose 5-phosphate. D-Ribose 5-phosphate <=> D-Ribulose 5-phosphate (R01056, EC 5.3.1.6). Catalysed by ribose 5-phosphate isomerase B: Gobs_1551, Gobs_2567.

Serine biosynthesis, glycerate-3P => serine (module M00020, complete in this genome)
1. 3-Phospho-D-glycerate <=> 3-Phosphonooxypyruvate. 3-Phospho-D-glycerate + NAD+ <=> 3-Phosphonooxypyruvate + NADH + H+ (R01513, EC 1.1.1.95). Catalysed by D-3-phosphoglycerate dehydrogenase / 2-oxoglutarate reductase: Gobs_2471, Gobs_4068.
2. 3-Phosphonooxypyruvate <=> O-Phospho-L-serine. O-Phospho-L-serine + 2-Oxoglutarate <=> 3-Phosphonooxypyruvate + L-Glutamate (R04173, EC 2.6.1.52). Catalysed by phosphoserine aminotransferase: Gobs_0829.
3. O-Phospho-L-serine => L-Serine. O-Phospho-L-serine + H2O <=> L-Serine + Orthophosphate (R00582, EC 3.1.3.3). Catalysed by phosphoserine phosphatase: Gobs_1350.

Citrate cycle, first carbon oxidation, oxaloacetate => 2-oxoglutarate (module M00010, complete in this genome)
1. Oxaloacetate + Acetyl-CoA => Citrate. Citrate + CoA <=> Acetyl-CoA + H2O + Oxaloacetate (R00351, EC 2.3.3.1). Catalysed by citrate synthase: Gobs_0830, Gobs_0999.
2. Citrate => Isocitrate. Citrate <=> cis-Aconitate + H2O (R01325, EC 4.2.1.3). Catalysed by aconitate hydratase A / 2-methylisocitrate dehydratase: Gobs_2080, Gobs_2830. Then: Isocitrate <=> cis-Aconitate + H2O (R01900, EC 4.2.1.3). Catalysed by aconitate hydratase A / 2-methylisocitrate dehydratase: Gobs_2080, Gobs_2830. Alternatively: Citrate <=> Isocitrate (R01324, EC 4.2.1.3). Catalysed by aconitate hydratase A / 2-methylisocitrate dehydratase: Gobs_2080, Gobs_2830.
3. Isocitrate => 2-Oxoglutarate. Isocitrate + NADP+ <=> Oxalosuccinate + NADPH + H+ (R01899, EC 1.1.1.42). Catalysed by isocitrate dehydrogenase: Gobs_4413. Then: Oxalosuccinate <=> 2-Oxoglutarate + CO2 (R00268, EC 1.1.1.42). Catalysed by isocitrate dehydrogenase: Gobs_4413. Alternatively: Isocitrate + NADP+ <=> 2-Oxoglutarate + CO2 + NADPH + H+ (R00267, EC 1.1.1.42). Catalysed by isocitrate dehydrogenase: Gobs_4413.

Proline biosynthesis, glutamate => proline (module M00015, complete in this genome)
1. L-Glutamate => L-Glutamyl 5-phosphate. ATP + L-Glutamate <=> ADP + L-Glutamyl 5-phosphate (R00239, EC 2.7.2.11). Catalysed by glutamate 5-kinase: Gobs_1591.
2. L-Glutamyl 5-phosphate => L-Glutamate 5-semialdehyde. L-Glutamate 5-semialdehyde + Orthophosphate + NADP+ <=> L-Glutamyl 5-phosphate + NADPH + H+ (R03313, EC 1.2.1.41). Catalysed by glutamate-5-semialdehyde dehydrogenase: Gobs_1603.
3. L-Glutamate 5-semialdehyde => (S)-1-Pyrroline-5-carboxylate. L-Glutamate 5-semialdehyde <=> (S)-1-Pyrroline-5-carboxylate + H2O (R03314). Non-enzymatic.
4. (S)-1-Pyrroline-5-carboxylate => L-Proline. L-Proline + NADP+ <=> (S)-1-Pyrroline-5-carboxylate + NADPH + H+ (R01251, EC 1.5.1.2). Catalysed by pyrroline-5-carboxylate reductase: Gobs_4590.

Arginine biosynthesis, ornithine => arginine (module M00844, complete in this genome)
1. Carbamoyl phosphate + L-Ornithine => L-Citrulline. Carbamoyl phosphate + L-Ornithine <=> Orthophosphate + L-Citrulline (R01398, EC 2.1.3.3). Catalysed by ornithine carbamoyltransferase: Gobs_3024.
2. L-Citrulline + L-Aspartate => N-(L-Arginino)succinate. ATP + L-Citrulline + L-Aspartate <=> AMP + Diphosphate + N-(L-Arginino)succinate (R01954, EC 6.3.4.5). Catalysed by argininosuccinate synthase: Gobs_2201.
3. N-(L-Arginino)succinate => L-Arginine + Fumarate. N-(L-Arginino)succinate <=> Fumarate + L-Arginine (R01086, EC 4.3.2.1). Catalysed by argininosuccinate lyase: Gobs_3022.

Cysteine biosynthesis, homocysteine + serine => cysteine (module M00338, complete in this genome)
1. L-Serine + L-Homocysteine => L-Cystathionine. L-Serine + L-Homocysteine <=> L-Cystathionine + H2O (R01290, EC 4.2.1.22). Catalysed by cystathionine beta-synthase: Gobs_4209.
2. L-Cystathionine => L-Cysteine. L-Cystathionine + H2O <=> L-Cysteine + Ammonia + 2-Oxobutanoate (R01001, EC 4.4.1.1). Catalysed by cystathionine gamma-lyase: Gobs_4046.

Shikimate pathway, phosphoenolpyruvate + erythrose-4P => chorismate (module M00022, partly present)
1. Phosphoenolpyruvate + D-Erythrose 4-phosphate => 2-Dehydro-3-deoxy-D-arabino-heptonate 7-phosphate. Phosphoenolpyruvate + D-Erythrose 4-phosphate + H2O <=> 2-Dehydro-3-deoxy-D-arabino-heptonate 7-phosphate + Orthophosphate (R01826, EC 2.5.1.54). Catalysed by 3-deoxy-7-phosphoheptulonate synthase: Gobs_2102, Gobs_3318.
2. 2-Dehydro-3-deoxy-D-arabino-heptonate 7-phosphate => 3-Dehydroquinate. 2-Dehydro-3-deoxy-D-arabino-heptonate 7-phosphate <=> 3-Dehydroquinate + Orthophosphate (R03083, EC 4.2.3.4). Catalysed by 3-dehydroquinate synthase: Gobs_3151.
3. 3-Dehydroquinate => 3-Dehydroshikimate. 3-Dehydroquinate <=> 3-Dehydroshikimate + H2O (R03084, EC 4.2.1.10). Catalysed by 3-dehydroquinate dehydratase II: Gobs_3150.
4. 3-Dehydroshikimate => Shikimate. Reaction R02413. No gene is listed for this step.
5. Shikimate => Shikimate 3-phosphate. ATP + Shikimate <=> ADP + Shikimate 3-phosphate (R02412, EC 2.7.1.71). Catalysed by shikimate kinase: Gobs_3152.
6. Shikimate 3-phosphate => 5-O-(1-Carboxyvinyl)-3-phosphoshikimate. Phosphoenolpyruvate + Shikimate 3-phosphate <=> Orthophosphate + 5-O-(1-Carboxyvinyl)-3-phosphoshikimate (R03460, EC 2.5.1.19). Catalysed by 3-phosphoshikimate 1-carboxyvinyltransferase: Gobs_4195.
7. 5-O-(1-Carboxyvinyl)-3-phosphoshikimate => Chorismate. 5-O-(1-Carboxyvinyl)-3-phosphoshikimate <=> Chorismate + Orthophosphate (R01714, EC 4.2.3.5). Catalysed by chorismate synthase: Gobs_3153.

Tryptophan biosynthesis, chorismate => tryptophan (module M00023, partly present)
1. Chorismate => Anthranilate. Chorismate + Ammonia <=> Anthranilate + Pyruvate + H2O (R00985, EC 4.1.3.27). Catalysed by anthranilate synthase component I: Gobs_3220. Alternatively: Chorismate + L-Glutamine <=> Anthranilate + Pyruvate + L-Glutamate (R00986, EC 4.1.3.27). Catalysed by anthranilate synthase component I: Gobs_3220.
2. Anthranilate => N-(5-Phospho-D-ribosyl)anthranilate. N-(5-Phospho-D-ribosyl)anthranilate + Diphosphate <=> Anthranilate + 5-Phospho-alpha-D-ribose 1-diphosphate (R01073, EC 2.4.2.18). Catalysed by anthranilate phosphoribosyltransferase: Gobs_3338.
3. N-(5-Phospho-D-ribosyl)anthranilate <=> 1-(2-Carboxyphenylamino)-1-deoxy-D-ribulose 5-phosphate (R03509, EC 5.3.1.24). Catalysed by phosphoribosyl isomerase A: Gobs_3232.
4. 1-(2-Carboxyphenylamino)-1-deoxy-D-ribulose 5-phosphate => Indoleglycerol phosphate. 1-(2-Carboxyphenylamino)-1-deoxy-D-ribulose 5-phosphate <=> Indoleglycerol phosphate + CO2 + H2O (R03508, EC 4.1.1.48). Catalysed by indole-3-glycerol phosphate synthase: Gobs_3218.
5. Indoleglycerol phosphate => L-Tryptophan. L-Serine + Indoleglycerol phosphate <=> L-Tryptophan + D-Glyceraldehyde 3-phosphate + H2O (R02722, EC 4.2.1.20). Catalysed by tryptophan synthase alpha chain: Gobs_3215; tryptophan synthase beta chain: Gobs_3216; tryptophan synthase beta chain: Gobs_1707.

Phenylalanine biosynthesis, chorismate => phenylpyruvate => phenylalanine (module M00024, partly present)
1. Chorismate <=> Prephenate (R01715, EC 5.4.99.5). Catalysed by chorismate mutase: Gobs_4431; chorismate mutase: Gobs_2983.
2. Prephenate => Phenylpyruvate. Prephenate <=> Phenylpyruvate + H2O + CO2 (R01373, EC 4.2.1.51). Catalysed by prephenate dehydratase: Gobs_0268.
3. Phenylpyruvate => L-Phenylalanine. L-Phenylalanine + 2-Oxoglutarate <=> Phenylpyruvate + L-Glutamate (R00694, EC 2.6.1.1, 2.6.1.9). Catalysed by aspartate aminotransferase: Gobs_4527; histidinol-phosphate aminotransferase: Gobs_0538, Gobs_3241, Gobs_4408.

Tyrosine biosynthesis, chorismate => HPP => tyrosine (module M00025, partly present)
1. Chorismate => Prephenate. Reaction R01715 (Gobs_4431, Gobs_2983), as in step 1 of module M00024.
2. Prephenate => 3-(4-Hydroxyphenyl)pyruvate. Prephenate + NAD+ <=> 3-(4-Hydroxyphenyl)pyruvate + CO2 + NADH + H+ (R01728, EC 1.3.1.12). Catalysed by prephenate dehydrogenase: Gobs_0466.
3. 3-(4-Hydroxyphenyl)pyruvate => L-Tyrosine. L-Tyrosine + 2-Oxoglutarate <=> 3-(4-Hydroxyphenyl)pyruvate + L-Glutamate (R00734, EC 2.6.1.1, 2.6.1.9). Catalysed by aspartate aminotransferase: Gobs_4527; histidinol-phosphate aminotransferase: Gobs_0538, Gobs_3241, Gobs_4408.

Isoleucine biosynthesis, pyruvate => 2-oxobutanoate (module M00535, partly present)
1. Pyruvate => (R)-2-Methylmalate. Reaction R07399. No gene is listed for this step.
2. (R)-2-Methylmalate => 2-Methylmaleate. (R)-2-Methylmalate <=> 2-Methylmaleate + H2O (R03896, EC 4.2.1.35). Catalysed by 3-isopropylmalate/(R)-2-methylmalate dehydratase large subunit: Gobs_4053; 3-isopropylmalate/(R)-2-methylmalate dehydratase small subunit: Gobs_4052.
3. 2-Methylmaleate => D-erythro-3-Methylmalate. 2-Methylmaleate + H2O <=> D-erythro-3-Methylmalate (R03898, EC 4.2.1.35). Catalysed by 3-isopropylmalate/(R)-2-methylmalate dehydratase large subunit: Gobs_4053; 3-isopropylmalate/(R)-2-methylmalate dehydratase small subunit: Gobs_4052.
4. D-erythro-3-Methylmalate => 2-Oxobutanoate. 2-Oxobutanoate + CO2 + NADH + H+ <=> D-erythro-3-Methylmalate + NAD+ (R00994, EC 1.1.1.85). Catalysed by 3-isopropylmalate dehydrogenase: Gobs_3616, Gobs_4067.

Formaldehyde assimilation, ribulose monophosphate pathway (module M00345, partly present)
1. D-Ribulose 5-phosphate + Formaldehyde <=> D-arabino-Hex-3-ulose 6-phosphate. Reaction R05338. No gene is listed for this step.
2. D-arabino-Hex-3-ulose 6-phosphate <=> D-Fructose 6-phosphate. Reaction R05339. No gene is listed for this step.
3. D-Fructose 6-phosphate <=> D-Fructose 1,6-bisphosphate. ATP + D-Fructose 6-phosphate <=> ADP + D-Fructose 1,6-bisphosphate (R00756, EC 2.7.1.11). Catalysed by 6-phosphofructokinase 1: Gobs_2799; ATP-dependent phosphofructokinase / diphosphate-dependent phosphofructokinase: Gobs_2244, Gobs_3319.
4. D-Fructose 1,6-bisphosphate <=> D-Glyceraldehyde 3-phosphate. D-Fructose 1,6-bisphosphate <=> Glycerone phosphate + D-Glyceraldehyde 3-phosphate (R01068, EC 4.1.2.13). Catalysed by fructose-bisphosphate aldolase, class II: Gobs_4782.

Further reactions
- N-Acetyl-L-citrulline => L-Citrulline. N-Acetyl-L-citrulline + H2O <=> Acetate + L-Citrulline (R09107, EC 3.5.1.16). Catalysed by acetylornithine deacetylase: Gobs_0792.
- L-Threonine => 2-Oxobutanoate. L-Threonine <=> 2-Oxobutanoate + Ammonia (R00996, EC 4.3.1.19). Catalysed by threonine dehydratase: Gobs_0935.
- L-Methionine => S-Adenosyl-L-methionine. Orthophosphate + Diphosphate + S-Adenosyl-L-methionine <=> ATP + L-Methionine + H2O (R00177, EC 2.5.1.6). Catalysed by S-adenosylmethionine synthetase: Gobs_3124.
- O-Phospho-L-homoserine => L-Threonine. O-Phospho-L-homoserine + H2O <=> L-Threonine + Orthophosphate (R01466, EC 4.2.3.1). Catalysed by threonine synthase: Gobs_0781, Gobs_3076, Gobs_4152.
- L-Arogenate => L-Phenylalanine. L-Arogenate <=> L-Phenylalanine + H2O + CO2 (R00691, EC 4.2.1.51). Catalysed by prephenate dehydratase: Gobs_0268.
- D-Ribose 5-phosphate => 5-Phospho-alpha-D-ribose 1-diphosphate. ATP + D-Ribose 5-phosphate <=> AMP + 5-Phospho-alpha-D-ribose 1-diphosphate (R01049, EC 2.7.6.1). Catalysed by ribose-phosphate pyrophosphokinase: Gobs_0911.
- Pyruvate => Oxaloacetate. ATP + Pyruvate + HCO3- <=> ADP + Orthophosphate + Oxaloacetate (R00344, EC 6.4.1.1). Catalysed by pyruvate carboxylase: Gobs_1751.
- 3-Methyl-2-oxobutanoic acid => alpha-Isopropylmalate. alpha-Isopropylmalate + CoA <=> Acetyl-CoA + 3-Methyl-2-oxobutanoic acid + H2O (R01213, EC 2.3.3.13). Catalysed by 2-isopropylmalate synthase: Gobs_0501, Gobs_4066.
- alpha-Isopropylmalate => (2R,3S)-3-Isopropylmalate. (2R,3S)-3-Isopropylmalate <=> alpha-Isopropylmalate (R10170, EC 4.2.1.33). Catalysed by 3-isopropylmalate/(R)-2-methylmalate dehydratase large subunit: Gobs_4053; 3-isopropylmalate/(R)-2-methylmalate dehydratase small subunit: Gobs_4052.
- (2R,3S)-3-Isopropylmalate => 4-Methyl-2-oxopentanoate. (2R,3S)-3-Isopropylmalate + NAD+ <=> 4-Methyl-2-oxopentanoate + CO2 + NADH + H+ (R10052, EC 1.1.1.85). Catalysed by 3-isopropylmalate dehydrogenase: Gobs_3616, Gobs_4067.
- L-Aspartate <=> Oxaloacetate. L-Aspartate + 2-Oxoglutarate <=> Oxaloacetate + L-Glutamate (R00355, EC 2.6.1.1). Catalysed by aspartate aminotransferase: Gobs_4527.
- L-Aspartate => L-Asparagine. ATP + L-Aspartate + L-Glutamine + H2O <=> AMP + Diphosphate + L-Asparagine + L-Glutamate (R00578, EC 6.3.5.4). Catalysed by asparagine synthase (glutamine-hydrolysing): Gobs_3348, Gobs_5018.
- L-Glutamate => L-Glutamine. ATP + L-Glutamate + Ammonia <=> ADP + Orthophosphate + L-Glutamine (R00253, EC 6.3.1.2). Catalysed by glutamine synthetase: Gobs_3373, Gobs_3398.
- L-Glutamine => L-Glutamate. 2 L-Glutamate + NADP+ <=> L-Glutamine + 2-Oxoglutarate + NADPH + H+ (R00114, EC 1.4.1.13). Catalysed by glutamate synthase (NADPH) large chain: Gobs_3213; glutamate synthase (NADPH) small chain: Gobs_3212.
- L-Threonine <=> Glycine. L-Threonine <=> Glycine + Acetaldehyde (R00751, EC 4.1.2.48). Catalysed by threonine aldolase: Gobs_3317.
- Glycine <=> L-Serine. 5,10-Methylenetetrahydrofolate + Glycine + H2O <=> Tetrahydrofolate + L-Serine (R00945, EC 2.1.2.1). Catalysed by glycine hydroxymethyltransferase: Gobs_2884, Gobs_3314.
- L-Serine => Pyruvate. L-Serine <=> Pyruvate + Ammonia (R00220, EC 4.3.1.17, 4.3.1.19). Catalysed by L-serine dehydratase: Gobs_2874, Gobs_2892; threonine dehydratase: Gobs_0935.
- (S)-1-Pyrroline-5-carboxylate => L-Proline. L-Proline + NAD+ <=> (S)-1-Pyrroline-5-carboxylate + NADH + H+ (R01248, EC 1.5.1.2). Catalysed by pyrroline-5-carboxylate reductase: Gobs_4590.
- L-Histidinol => L-Histidine. L-Histidinol + 2 NAD+ + H2O <=> L-Histidine + 2 NADH + 2 H+ (R01158, EC 1.1.1.23). Catalysed by histidinol dehydrogenase: Gobs_3242.
- L-Leucine <=> 4-Methyl-2-oxopentanoate. L-Leucine + 2-Oxoglutarate <=> 4-Methyl-2-oxopentanoate + L-Glutamate (R01090, EC 2.6.1.42). Catalysed by branched-chain amino acid aminotransferase: Gobs_3957.

Modules complete in this genome
- Valine/isoleucine biosynthesis, pyruvate => valine / 2-oxobutanoate => isoleucine (M00019)
- Serine biosynthesis, glycerate-3P => serine (M00020)
- Histidine biosynthesis, PRPP => histidine (M00026)
- Ornithine biosynthesis, glutamate => ornithine (M00028)
- Cysteine biosynthesis, homocysteine + serine => cysteine (M00338)
- Citrate cycle, first carbon oxidation, oxaloacetate => 2-oxoglutarate (M00010)
- Glycolysis, core module involving three-carbon compounds (M00002)
- PRPP biosynthesis, ribose-5P => PRPP (M00005)
- Pentose phosphate pathway, non-oxidative phase, fructose-6P => ribose-5P (M00007)
- Proline biosynthesis, glutamate => proline (M00015)
- Lysine biosynthesis, succinyl-DAP pathway, aspartate => lysine (M00016)
- Methionine biosynthesis, aspartate => homoserine => methionine (M00017)
- Threonine biosynthesis, aspartate => homoserine => threonine (M00018)
- Isoleucine biosynthesis, threonine => 2-oxobutanoate => isoleucine (M00570)
- Leucine biosynthesis, 2-oxoisovalerate => 2-oxoisocaproate (M00432)
- Arginine biosynthesis, ornithine => arginine (M00844)
